UDP-N-acetyl-D-galactosamine biosynthesis III in Phaeodactylum tricornutum
Subsystem of 16bestgem Phaeodactylum tricornutum, a genome-scale metabolic model of Phaeodactylum tricornutum. It holds 3 reactions and 12 genes.

1. beta-D-Glucose 6-phosphate ketol-isomerase
   α-D-glucose 6-phosphate <=> β-D-fructofuranose 6-phosphate  (cytosol)
   Genes: (PHATRDRAFT_53878 and PHATRDRAFT_5857) or (PHATRDRAFT_13779) or (PHATRDRAFT_23924 and PHATRDRAFT_56512) or (PHATRDRAFT_23924) or (PHATRDRAFT_56512) or (PHATRDRAFT_23924 and PHATRDRAFT_53878 and PHATRDRAFT_5857 and PHATRDRAFT_56512) or (PHATRDRAFT_5857) or (PHATRDRAFT_53878) or (PHATRDRAFT_50118)

2. glutamine-fructose-6-phosphate transaminase
   β-D-fructofuranose 6-phosphate + L-glutamine <=> D-glucosamine 6-phosphate + L-glutamate  (cytosol)
   Genes: (PHATRDRAFT_14994) or (PHATRDRAFT_7173) or (PHATR_50995)

3. RXN-13760
   UTP + N-acetyl-α-D-galactosamine 1-phosphate + H+ => diphosphate + UDP-N-acetyl-α-D-galactosamine  (cytosol)
   Genes: (PHATRDRAFT_54703) or (PHATRDRAFT_54493) or (PHATRDRAFT_23639) or (PHATRDRAFT_54493 and PHATRDRAFT_23639)

Genes: PHATRDRAFT_14994, PHATRDRAFT_7173, PHATR_50995, PHATRDRAFT_53878, PHATRDRAFT_5857, PHATRDRAFT_13779, PHATRDRAFT_23924, PHATRDRAFT_56512, PHATRDRAFT_50118, PHATRDRAFT_54703, PHATRDRAFT_54493, PHATRDRAFT_23639